Generated by homology with MetaCyc database (JunGeng/Microbiota-D3): flavin biosynthesis I (bacteria and plants)
Organism: Streptococcus sp. oral taxon 071 str. 73H25AP
3 reactions and 2 genes.

reaction | equation | compartment | EC | gene rule | PMID
5-amino-6-(5-phospho-D-ribitylamino)uracil phosphatase | 5-amino-6-(5-phospho-D-ribitylamino)uracil + H2O → 5-amino-6-(D-ribitylamino)uracil + phosphate | system | 3.1.3.104 | WP_025168510.1 | -
riboflavin kinase | ATP + riboflavin → ADP + FMN + H+ | system | 2.7.1.26 | WP_000633642.1 | -
FAD synthetase;FMN adenylyltransferase | ATP + FMN + H+ → FAD + diphosphate | system | 2.7.7.2 | WP_000633642.1 | -

Genes: WP_000633642.1, WP_025168510.1